525897.5 (emmamglass/ProbioticsAndWomensHealth): Fatty Acid Degradation
Organism: Desulfomicrobium baculatum DSM 4028
8 reactions and 10 genes.
The model file names no subsystems; reactions are grouped by the subsystem or pathway that their identifiers have in BiGG, VMH, KEGG or MetaCyc, so a group may be only a fragment of its pathway.
Identifiers like dba:Dbac_3326 are KEGG genes, often of other species, which seem to stand in for this genome's matching genes.

- 1-Alcohol + NAD ⇌ RCHO + NADH + H+ in the cytosol. primary_alcohol:NAD+ oxidoreductase (EC 1.1.1.1, 1.1.1.71), encoded by dba:Dbac_3326 or rpb:RPB_0946 or bcg:BCG9842_B1741 or dba:Dbac_3325 or dba:Dbac_2726 or lys:LBYS11_17150.
- H2O + NAD + RCHO ⇌ Fatty acid + NADH + 2 H+ in the cytosol. Aldehyde:NAD+ oxidoreductase (EC 1.2.1.3, 1.2.1.5), encoded by sld:T261_0279.
- FAD + Butyryl-CoA ⇌ Crotonyl-CoA + FADH2 in the cytosol. Butanoyl-CoA:oxygen 2-oxidoreductase (EC 1.3.3.6, 1.3.8.1, 1.3.99.-), encoded by dalk:DSCA_58830.
- H2O + Crotonyl-CoA ⇌ (S)-3-Hydroxybutyryl-CoA in the cytosol. Probable Enoyl-Coa Hydratase/Isomerase (EC 4.2.1.-, 4.2.1.17, 4.2.1.55), encoded by dex:HWD60_13890.
- (S)-3-Hydroxybutyryl-CoA + NAD ⇌ Acetoacetyl-CoA + NADH + H+ in the cytosol. Long-Chain-3-Hydroxyacyl-Coa Dehydrogenase (EC 1.1.1.211, 1.1.1.35), encoded by cbw:RR42_s3042.
- (2E)-Dodecenoyl-CoA + FADH2 → Lauroyl-CoA + FAD in the cytosol. Lauroyl-CoA:(acceptor) 2,3-oxidoreductase (EC 1.3.3.6, 1.3.99.-, 1.3.99.13), encoded by dalk:DSCA_58830.
- (2E)-Octenoyl-CoA + FADH2 → Octanoyl-CoA + FAD in the cytosol. Octanoyl-CoA:oxygen 2-oxidoreductase (EC 1.3.3.6, 1.3.99.-, 1.3.99.13), encoded by dalk:DSCA_58830.
- (2E)-Decenoyl-CoA + FADH2 → Decanoyl-CoA + FAD in the cytosol. Decanoyl-CoA:(acceptor) 2,3-oxidoreductase (EC 1.3.3.6, 1.3.99.-, 1.3.99.13), encoded by dalk:DSCA_58830.